MetaCyc:sucrose degradation II (sucrose synthase) in an organism or community that the file does not name
Subsystem of Model Exported from COBRA Toolbox (emilpaulitz/PCM), a genome-scale metabolic model of an organism or community that the file does not name. It holds 8 reactions and 3 genes.

reaction | equation | compartment | EC | gene rule | PMID
PGM_h: Phosphoglucomutase | beta-D-glucose 6-phosphate + 0.0395889 prot_G01456 -> Glucose 1-phosphate | chloroplast | 5.4.2.2 | ATTanz_1_5G51580 | -
PGM_h_REV: Phosphoglucomutase (reversible) | Glucose 1-phosphate + 0.116714 prot_G01456 -> beta-D-glucose 6-phosphate | chloroplast | 5.4.2.2 | ATTanz_1_5G51580 | -
R08639: alpha-D-glucose 1,6-phosphomutase | 2 H+, proton + Glucose 1-phosphate + 0.116714 prot_G01456 -> D-Glucose 6-phosphate | chloroplast | 5.4.2.2 | ATTanz_1_5G51580 | -
R08639_REV: alpha-D-glucose 1,6-phosphomutase (reversible) | D-Glucose 6-phosphate + 0.0395889 prot_G01456 -> 2 H+, proton + Glucose 1-phosphate | chloroplast | 5.4.2.2 | ATTanz_1_5G51580 | -
UGPase_h: UDPG pyrophosphorylase | Uridine triphosphate + H+, proton + Glucose 1-phosphate + 0.0365048 prot_G00731 -> Diphosphate, Pyrophosphate + UDP-Glucose | chloroplast | 2.7.7.9 | ATTanz_1_3G51620 | -
UGPase_h_REV: UDPG pyrophosphorylase (reversible) | Diphosphate, Pyrophosphate + UDP-Glucose + 0.0365048 prot_G00731 -> Uridine triphosphate + H+, proton + Glucose 1-phosphate | chloroplast | 2.7.7.9 | ATTanz_1_3G51620 | -
R02740: alpha-D-Glucose 6-phosphate ketol-isomerase | alpha-D-Glucose 6-phosphate + 0.00467509 prot_G01028 -> D-Fructose 6-phosphate | chloroplast | 5.3.1.9 | ATTanz_1_4G31590 | -
R02740_REV: alpha-D-Glucose 6-phosphate ketol-isomerase (reversible) | D-Fructose 6-phosphate + 0.0239509 prot_G01028 -> alpha-D-Glucose 6-phosphate | chloroplast | 5.3.1.9 | ATTanz_1_4G31590 | -

Genes: ATTanz_1_5G51580, ATTanz_1_4G31590, ATTanz_1_3G51620